# Purine Nucleotides De Novo Biosynthesis (SMP0420734)

Organism: Escherichia coli UMN026
Category: Metabolite Pathway / Metabolic

## Description
The biosynthesis of purine nucleotides is a complex process that begins with a phosphoribosyl pyrophosphate. This compound interacts with water and L-glutamine through a amidophosphoribosyl transferase resulting in a pyrophosphate, L-glutamic acid and a 5-phosphoribosylamine. The latter compound proceeds to interact with a glycine through an ATP driven phosphoribosylamine-glycine ligase resulting in the addition of glycine to the compound. This reaction releases an ADP, a phosphate, a hydrogen ion and a N1-(5-phospho-β-D-ribosyl)glycinamide. The latter compound interacts with formic acid, through an ATP driven phosphoribosylglycinamide formyltransferase 2 resulting in a phosphate, an ADP, a hydrogen ion and a 5-phosphoribosyl-N-formylglycinamide. The latter compound interacts with L-glutamine, and water through an ATP-driven phosphoribosylformylglycinamide synthetase resulting in a release of a phosphate, an ADP, a hydrogen ion, a L-glutamic acid and a 2-(formamido)-N1-(5-phospho-D-ribosyl)acetamidine. The latter compound interacts with an ATP driven phosphoribosylformylglycinamide cyclo-ligase resulting in a release of ADP, a phosphate, a hydrogen ion and a 5-aminoimidazole ribonucleotide. The latter compound interacts with a hydrogen carbonate through an ATP driven N5-carboxyaminoimidazole ribonucleotide synthetase resulting in a release of a phosphate, an ADP, a hydrogen ion and a N5-carboxyaminoimidazole ribonucleotide.The latter compound then interacts with a N5-carboxyaminoimidazole ribonucleotide mutase resulting in a 5-amino-1-(5-phospho-D-ribosyl)imidazole-4-carboxylate. This compound interacts with an L-aspartic acid through an ATP driven phosphoribosylaminoimidazole-succinocarboxamide synthase resulting in a phosphate, an ADP, a hydrogen ion and a SAICAR. SAICAR interacts with an adenylosuccinate lyase resulting in a fumaric acid and an AICAR. AICAR interacts with a formyltetrahydrofolate through a AICAR transformylase / IMP cyclohydrolase resulting in a release of a tetrahydropterol mono-l-glutamate and a FAICAR. The latter compound, FAICAR, interacts in a reversible reaction through a AICAR transformylase / IMP cyclohydrolase resulting in a release of water and Inosinic acid. Inosinic acid can be metabolized to produce dGTP and dATP three different methods each. dGTP: Inosinic acid, water and NAD are processed by IMP dehydrogenase resulting in a release of NADH, a hydrogen ion and Xanthylic acid. Xanthylic acid interacts with L-glutamine, and water through an ATP driven GMP synthetase resulting in pyrophosphate, AMP, L-glutamic acid, a hydrogen ion and Guanosine monophosphate. The latter compound is the phosphorylated by reacting with an ATP driven guanylate kinase resulting in a release of ADP and a Gaunosine diphosphate. Guanosine diphosphate can be metabolized in three different ways: 1.-Guanosine diphosphate is phosphorylated by an ATP-driven nucleoside diphosphate kinase resulting in an ADP and a Guanosine triphosphate. This compound interacts with a reduced flavodoxin protein through a ribonucleoside-triphosphate reductase resulting in a oxidized flavodoxin a water moleculer and a dGTP 2.-Guanosine diphosphate interacts with a reduced NrdH glutaredoxin-like proteins through a ribonucleoside-diphosphate reductase 2 resulting in the release of an oxidized NrdH glutaredoxin-like protein, a water molecule and a dGDP. The dGDP is then phosphorylated by interacting with an ATP-driven nucleoside diphosphate kinase resulting in an ADP and dGTP. 3.-Guanosine diphosphate interacts with a reduced thioredoxin ribonucleoside diphosphate reductase 1 resulting in a release of a water molecule, an oxidized thioredoxin and a dGDP. The dGDP is then phosphorylated by interacting with an ATP-driven nucleoside diphosphate kinase resulting in an ADP and dGTP. dATP: Inosinic acid interacts with L-aspartic acid through an GTP driven adenylosuccinate synthase results in the release of GDP, a hydrogen ion, a phosphate and N(6)-(1,2-dicarboxyethyl)AMP. The latter compound is then cleaved by a adenylosuccinate lyase resulting in a fumaric acid and an Adenosine monophosphate. This compound is then phosphorylated by an adenylate kinase resulting in the release of ATP and an adenosine diphosphate. Adenosine diphosphate can be metabolized in three different ways: 1.-Adenosine diphosphate is involved in a reversible reaction by interacting with a hydrogen ion and a phosphate through a ATP synthase / thiamin triphosphate synthase resulting in a hydrogen ion, a water molecule and an Adenosine triphosphate. The adenosine triphosphate interacts with a reduced flavodoxin through a ribonucleoside-triphosphate reductase resulting in an oxidized flavodoxin, a water molecule and a dATP 2.- Adenosine diphosphate interacts with an reduced thioredoxin through a ribonucleoside diphosphate reductase 1 resulting in a release of a water molecule, a oxidized thioredoxin and a dADP. The dADP is then phosphorylated by a nucleoside diphosphate kinase resulting in the release of ADP and a dATP 3.- Adenosine diphosphate interacts with an reduced NrdH glutaredoxin-like protein through a ribonucleoside diphosphate reductase 2 resulting in a release of a water molecule, a oxidized glutaredoxin-like protein and a dADP. The dADP is then phosphorylated by a nucleoside diphosphate kinase resulting in the release of ADP and a dATP

## References
PMID 1729205, PMID 8905232, PMID 9278503, PMID 3058695